Transport in Saccharomyces cerevisiae S288C (part 28 of 28)
Subsystem of ecYeast7 (DD-DeCaF/model), a genome-scale metabolic model of Saccharomyces cerevisiae S288C. It holds 4824 reactions and 133 genes.
The model file names no subsystems; reactions are grouped by the subsystem or pathway that their identifiers have in BiGG, VMH, KEGG or MetaCyc, so a group may be only a fragment of its pathway.

reaction | equation | compartment | EC | gene rule | PMID
r_0092_REVNo2 | pmet_r_0092_REV [cytoplasm] + 0.000347222 prot_Q99321 [lipid particle] => 6-diphospho-1D-myo-inositol pentakisphosphate [cytoplasm] + H2O [cytoplasm] | several | - | - | -
(R)-mevalonate transport | (R)-mevalonate [extracellular] => (R)-mevalonate [cytoplasm] | several | - | - | -
(R)-mevalonate transport (reversible) | (R)-mevalonate [cytoplasm] => (R)-mevalonate [extracellular] | several | - | - | -
(R,R)-butanediol transport | (R,R)-2,3-butanediol [cytoplasm] => (R,R)-2,3-butanediol [extracellular] | several | - | - | -
(R,R)-butanediol transport (reversible) | (R,R)-2,3-butanediol [extracellular] => (R,R)-2,3-butanediol [cytoplasm] | several | - | - | -
3-hexaprenyl-4,5-dihydroxybenzoate transport | 3-hexaprenyl-4,5-dihydroxybenzoic acid [cytoplasm] => 3-hexaprenyl-4,5-dihydroxybenzoic acid [mitochondrion] | several | - | - | -
3-hexaprenyl-4,5-dihydroxybenzoate transport (reversible) | 3-hexaprenyl-4,5-dihydroxybenzoic acid [mitochondrion] => 3-hexaprenyl-4,5-dihydroxybenzoic acid [cytoplasm] | several | - | - | -
5-formyltetrahydrofolic acid transport | 5-formyltetrahydrofolic acid [extracellular] => 5-formyltetrahydrofolic acid [cytoplasm] | several | - | - | -
5-formyltetrahydrofolic acid transport (reversible) | 5-formyltetrahydrofolic acid [cytoplasm] => 5-formyltetrahydrofolic acid [extracellular] | several | - | - | -
ethanolamine transport | ethanolamine [extracellular] => ethanolamine [cytoplasm] | several | - | - | -
ethanolamine transport (reversible) | ethanolamine [cytoplasm] => ethanolamine [extracellular] | several | - | - | -
arm_r_0368 | ATP [cytoplasm] + ethanolamine [cytoplasm] => pmet_r_0368 [lipid particle] | several | - | - | -
folic acid transport | folate [extracellular] => folate [cytoplasm] | several | - | - | -
folic acid transport (reversible) | folate [cytoplasm] => folate [extracellular] | several | - | - | -
isopentenyl diphosphate transport | isopentenyl diphosphate [cytoplasm] => isopentenyl diphosphate [mitochondrion] | several | - | - | -
isopentenyl diphosphate transport (reversible) | isopentenyl diphosphate [mitochondrion] => isopentenyl diphosphate [cytoplasm] | several | - | - | -
r_1047No1 | 1.38889 prot_P18900 [cytoplasm] + isopentenyl diphosphate [mitochondrion] + pentaprenyl diphosphate [mitochondrion] => diphosphate [mitochondrion] + hexaprenyl diphosphate [mitochondrion] | several | - | - | -
L-cystine transport | H+ [extracellular] + L-cysteine [extracellular] => H+ [cytoplasm] + L-cysteine [cytoplasm] | several | - | BAP2 or TAT1 or AGP1 or BAP3 or GNP1 or GAP1 or TAT2 | -
L-cystine transport (reversible) | H+ [cytoplasm] + L-cysteine [cytoplasm] => H+ [extracellular] + L-cysteine [extracellular] | several | - | BAP2 or TAT1 or AGP1 or BAP3 or GNP1 or GAP1 or TAT2 | -
L-glutamine transport | H+ [vacuole] + L-glutamine [cytoplasm] => H+ [cytoplasm] + L-glutamine [vacuole] | several | - | AVT1 | -
L-glutamine transport | H+ [vacuole] + L-glutamine [vacuole] => H+ [cytoplasm] + L-glutamine [cytoplasm] | several | - | AVT3 or AVT4 | -
L-glutamine transport | L-glutamine [cytoplasm] => L-glutamine [nucleus] | several | - | - | -
L-glutamine transport (reversible) | L-glutamine [nucleus] => L-glutamine [cytoplasm] | several | - | - | -
L-glutamine transport (reversible) | H+ [cytoplasm] + L-glutamine [cytoplasm] => H+ [extracellular] + L-glutamine [extracellular] | several | - | AGP1 or GNP1 or GAP1 or DIP5 | -
L-glutamine transport | H+ [extracellular] + L-glutamine [extracellular] => H+ [cytoplasm] + L-glutamine [cytoplasm] | several | - | AGP1 or GNP1 or GAP1 or DIP5 | -
arm_r_0250 | 2 ATP [cytoplasm] + bicarbonate [cytoplasm] + H2O [cytoplasm] + L-glutamine [cytoplasm] => pmet_r_0250 [cell envelope] | several | - | - | -
arm_r_0306 | ATP [cytoplasm] + H2O [cytoplasm] + L-glutamine [cytoplasm] + UTP [cytoplasm] => pmet_r_0306 [cell envelope] | several | - | - | -
L-histidine transport, vacuolar | H+ [vacuole] + L-histidine [cytoplasm] => H+ [cytoplasm] + L-histidine [vacuole] | several | - | VBA2 or VBA3 or VBA1 | -
L-histidine transport | H+ [extracellular] + L-histidine [extracellular] => H+ [cytoplasm] + L-histidine [cytoplasm] | several | - | TAT1 or HIP1 or GAP1 | -
L-histidine transport, mitochondrial | L-histidine [cytoplasm] => L-histidine [mitochondrion] | several | - | - | -
r_0540No1 | 6.94444e-06 prot_P07263 [cytoplasm] + ATP [mitochondrion] + L-histidine [mitochondrion] + tRNA(His), mitchondrial [mitochondrion] => AMP [mitochondrion] + diphosphate [mitochondrion] + His-tRNA(His) [mitochondrion] | several | - | - | -
L-histidine transport (reversible) | H+ [cytoplasm] + L-histidine [cytoplasm] => H+ [extracellular] + L-histidine [extracellular] | several | - | TAT1 or HIP1 or GAP1 | -
L-lysine transport | H+ [vacuole] + L-lysine [cytoplasm] => H+ [cytoplasm] + L-lysine [vacuole] | several | - | VBA2 or VBA3 or VBA1 | -
L-lysine transport | H+ [extracellular] + L-lysine [extracellular] => H+ [cytoplasm] + L-lysine [cytoplasm] | several | - | GAP1 or LYP1 | -
lysine transport | L-lysine [cytoplasm] => L-lysine [mitochondrion] | several | - | - | -
r_0712No1 | 6.07829e-06 prot_P32048 [cytoplasm] + ATP [mitochondrion] + L-lysine [mitochondrion] + tRNA(Lys), mitchondrial [mitochondrion] => AMP [mitochondrion] + diphosphate [mitochondrion] + Lys-tRNA(Lys) [mitochondrion] | several | - | - | -
L-lysine transport (reversible) | H+ [cytoplasm] + L-lysine [cytoplasm] => H+ [extracellular] + L-lysine [extracellular] | several | - | GAP1 or LYP1 | -
L-phenylalanine transport | H+ [extracellular] + L-phenylalanine [extracellular] => H+ [cytoplasm] + L-phenylalanine [cytoplasm] | several | - | BAP2 or AGP1 or BAP3 or GAP1 or TAT2 | -
phenylalanine transport | L-phenylalanine [cytoplasm] => L-phenylalanine [mitochondrion] | several | - | - | -
r_0853No1 | 4.6066e-07 prot_P08425 [cytoplasm] + ATP [mitochondrion] + L-phenylalanine [mitochondrion] + tRNA(Phe), mitchondrial [mitochondrion] => AMP [mitochondrion] + diphosphate [mitochondrion] + Phe-tRNA(Phe) [mitochondrion] | several | - | - | -
L-phenylalanine transport (reversible) | H+ [cytoplasm] + L-phenylalanine [cytoplasm] => H+ [extracellular] + L-phenylalanine [extracellular] | several | - | BAP2 or AGP1 or BAP3 or GAP1 or TAT2 | -
L-proline transport | H+ [extracellular] + L-proline [extracellular] => H+ [cytoplasm] + L-proline [cytoplasm] | several | - | GAP1 or PUT4 | -
L-proline transport | L-proline [cytoplasm] => L-proline [mitochondrion] | several | - | - | -
L-proline transport (reversible) | L-proline [mitochondrion] => L-proline [cytoplasm] | several | - | - | -
L-proline transport (reversible) | H+ [cytoplasm] + L-proline [cytoplasm] => H+ [extracellular] + L-proline [extracellular] | several | - | GAP1 or PUT4 | -
r_0940No1 | 8.29187e-06 prot_P09368 [cytoplasm] + FAD [mitochondrion] + L-proline [mitochondrion] => 1-pyrroline-5-carboxylate [mitochondrion] + FADH2 [mitochondrion] | several | - | - | -
L-tryptophan transport | H+ [extracellular] + L-tryptophan [extracellular] => H+ [cytoplasm] + L-tryptophan [cytoplasm] | several | - | BAP2 or TAT1 or BAP3 or GAP1 or TAT2 | -
tryptophan transport | L-tryptophan [cytoplasm] => L-tryptophan [mitochondrion] | several | - | - | -
r_1058No1 | 1.13379e-05 prot_P04803 [cytoplasm] + ATP [mitochondrion] + L-tryptophan [mitochondrion] + tRNA(Trp), mitchondrial [mitochondrion] => AMP [mitochondrion] + diphosphate [mitochondrion] + Trp-tRNA(Trp) [mitochondrion] | several | - | - | -
L-tryptophan transport (reversible) | H+ [cytoplasm] + L-tryptophan [cytoplasm] => H+ [extracellular] + L-tryptophan [extracellular] | several | - | BAP2 or TAT1 or BAP3 or GAP1 or TAT2 | -
nicotinate transport | nicotinate [extracellular] => nicotinate [cytoplasm] | several | - | TNA1 | -
nicotinate transport (reversible) | nicotinate [cytoplasm] => nicotinate [extracellular] | several | - | TNA1 | -
pantothenate transport | (R)-pantothenate [extracellular] + H+ [extracellular] => (R)-pantothenate [cytoplasm] + H+ [cytoplasm] | several | - | FEN2 | -
pantothenate transport (reversible) | (R)-pantothenate [cytoplasm] + H+ [cytoplasm] => (R)-pantothenate [extracellular] + H+ [extracellular] | several | - | FEN2 | -
pentaprenyl diphosphate transport | pentaprenyl diphosphate [cytoplasm] => pentaprenyl diphosphate [mitochondrion] | several | - | - | -
pentaprenyl diphosphate transport (reversible) | pentaprenyl diphosphate [mitochondrion] => pentaprenyl diphosphate [cytoplasm] | several | - | - | -
potassium transport | H+ [extracellular] + potassium [extracellular] => H+ [cytoplasm] + potassium [cytoplasm] | several | - | TRK1 | -
potassium transport (reversible) | H+ [cytoplasm] + potassium [cytoplasm] => H+ [extracellular] + potassium [extracellular] | several | - | TRK1 | -
putrescine transport | H+ [cytoplasm] + putrescine [extracellular] => H+ [extracellular] + putrescine [cytoplasm] | several | - | TPO1 or TPO4 | -
putrescine transport | H+ [vacuole] + putrescine [cytoplasm] => H+ [cytoplasm] + putrescine [vacuole] | several | - | TPO1 or TPO4 | -
putrescine transport (reversible) | H+ [cytoplasm] + putrescine [vacuole] => H+ [vacuole] + putrescine [cytoplasm] | several | - | TPO1 or TPO4 | -
putrescine transport (reversible) | H+ [extracellular] + putrescine [cytoplasm] => H+ [cytoplasm] + putrescine [extracellular] | several | - | TPO1 or TPO4 | -
pyridoxine symport | H+ [extracellular] + pyridoxine [extracellular] => H+ [cytoplasm] + pyridoxine [cytoplasm] | several | - | TPN1 | -
pyridoxine symport (reversible) | H+ [cytoplasm] + pyridoxine [cytoplasm] => H+ [extracellular] + pyridoxine [extracellular] | several | - | TPN1 | -
spermidine transport | H+ [cytoplasm] + spermidine [extracellular] => H+ [extracellular] + spermidine [cytoplasm] | several | - | AGP2 or DUR3 or GAP1 or TPO1 or TPO4 or SAM3 | -
spermidine transport | H+ [vacuole] + spermidine [cytoplasm] => H+ [cytoplasm] + spermidine [vacuole] | several | - | TPO1 or TPO4 | -
spermidine transport (reversible) | H+ [cytoplasm] + spermidine [vacuole] => H+ [vacuole] + spermidine [cytoplasm] | several | - | TPO1 or TPO4 | -
spermidine transport (reversible) | H+ [extracellular] + spermidine [cytoplasm] => H+ [cytoplasm] + spermidine [extracellular] | several | - | AGP2 or DUR3 or GAP1 or TPO1 or TPO4 or SAM3 | -
r_0331No1 | 0.126263 prot_P38791 [cytoplasm] + H2O [cytoplasm] + spermidine [cytoplasm] + ubiquinone-6 [mitochondrion] => 4-aminobutanal [cytoplasm] + trimethylenediamine [cytoplasm] + ubiquinol-6 [mitochondrion] | several | - | - | -
4-aminobutanal transport | 4-aminobutanal [cytoplasm] => 4-aminobutanal [mitochondrion] | several | - | - | -
4-aminobutanal transport (reversible) | 4-aminobutanal [mitochondrion] => 4-aminobutanal [cytoplasm] | several | - | - | -
spermine transport | H+ [cytoplasm] + spermine [extracellular] => H+ [extracellular] + spermine [cytoplasm] | several | - | TPO2 or TPO1 or TPO4 or TPO3 | -
spermine transport | H+ [vacuole] + spermine [cytoplasm] => H+ [cytoplasm] + spermine [vacuole] | several | - | TPO2 or TPO1 or TPO4 or TPO3 | -
spermine transport (reversible) | H+ [cytoplasm] + spermine [vacuole] => H+ [vacuole] + spermine [cytoplasm] | several | - | TPO2 or TPO1 or TPO4 or TPO3 | -
spermine transport (reversible) | H+ [extracellular] + spermine [cytoplasm] => H+ [cytoplasm] + spermine [extracellular] | several | - | TPO2 or TPO1 or TPO4 or TPO3 | -
succinate transport | phosphate [mitochondrion] + succinate [cytoplasm] => phosphate [cytoplasm] + succinate [mitochondrion] | several | - | DIC1 | -
taurine transport | taurine [cytoplasm] => taurine [extracellular] | several | - | - | -
taurine transport (reversible) | taurine [extracellular] => taurine [cytoplasm] | several | - | - | -
bicarbonate transport | bicarbonate [cytoplasm] => bicarbonate [nucleus] | several | - | - | -
bicarbonate transport (reversible) | bicarbonate [nucleus] => bicarbonate [cytoplasm] | several | - | - | -
complex sphingolipid transport | complex sphingolipid [golgi] => complex sphingolipid [cytoplasm] | several | - | - | -
complex sphingolipid transport (reversible) | complex sphingolipid [cytoplasm] => complex sphingolipid [golgi] | several | - | - | -
D-arabinose transport | D-arabinose [extracellular] => D-arabinose [cytoplasm] | several | - | - | -
D-arabinose transport (reversible) | D-arabinose [cytoplasm] => D-arabinose [extracellular] | several | - | - | -
D-erythrose 4-phosphate transport | D-erythrose 4-phosphate [cytoplasm] => D-erythrose 4-phosphate [mitochondrion] | several | - | - | -
D-erythrose 4-phosphate transport (reversible) | D-erythrose 4-phosphate [mitochondrion] => D-erythrose 4-phosphate [cytoplasm] | several | - | - | -
D-glucosamine 6-phosphate uniport | alpha-D-glucosamine 6-phosphate [extracellular] => alpha-D-glucosamine 6-phosphate [cytoplasm] | several | - | - | -
D-glucosamine 6-phosphate uniport (reversible) | alpha-D-glucosamine 6-phosphate [cytoplasm] => alpha-D-glucosamine 6-phosphate [extracellular] | several | - | - | -
D-sorbitol transport | D-glucitol [extracellular] => D-glucitol [cytoplasm] | several | - | - | -
D-sorbitol transport (reversible) | D-glucitol [cytoplasm] => D-glucitol [extracellular] | several | - | - | -
D-xylose transport | D-xylose [extracellular] => D-xylose [cytoplasm] | several | - | - | -
D-xylose transport (reversible) | D-xylose [cytoplasm] => D-xylose [extracellular] | several | - | - | -
deamino-NAD+ diffusion | deamido-NAD(+) [cytoplasm] => deamido-NAD(+) [nucleus] | several | - | - | -
deamino-NAD+ diffusion (reversible) | deamido-NAD(+) [nucleus] => deamido-NAD(+) [cytoplasm] | several | - | - | -
dTTP uniport | dTTP [extracellular] => dTTP [cytoplasm] | several | - | - | -
dTTP uniport (reversible) | dTTP [cytoplasm] => dTTP [extracellular] | several | - | - | -
glyoxylate transport | glyoxylate [cytoplasm] => glyoxylate [extracellular] | several | - | - | -
glyoxylate transport (reversible) | glyoxylate [extracellular] => glyoxylate [cytoplasm] | several | - | - | -
glyoxylate transport | glyoxylate [cytoplasm] => glyoxylate [peroxisome] | several | - | - | -
glyoxylate transport (reversible) | glyoxylate [peroxisome] => glyoxylate [cytoplasm] | several | - | - | -
hypoxanthine transport | hypoxanthine [extracellular] => hypoxanthine [cytoplasm] | several | - | - | -
hypoxanthine transport (reversible) | hypoxanthine [cytoplasm] => hypoxanthine [extracellular] | several | - | - | -
L-arabinitol transport | L-arabinitol [extracellular] => L-arabinitol [cytoplasm] | several | - | - | -
L-arabinitol transport (reversible) | L-arabinitol [cytoplasm] => L-arabinitol [extracellular] | several | - | - | -
L-arabinoase transport | L-arabinose [extracellular] => L-arabinose [cytoplasm] | several | - | - | -
L-arabinoase transport (reversible) | L-arabinose [cytoplasm] => L-arabinose [extracellular] | several | - | - | -
L-erythro-4-hydroxyglutamate transport | erythro-4-hydroxy-L-glutamic acid [cytoplasm] => erythro-4-hydroxy-L-glutamic acid [mitochondrion] | several | - | - | -
L-erythro-4-hydroxyglutamate transport (reversible) | erythro-4-hydroxy-L-glutamic acid [mitochondrion] => erythro-4-hydroxy-L-glutamic acid [cytoplasm] | several | - | - | -
L-erythro-4-hydroxyglutamate transport | erythro-4-hydroxy-L-glutamic acid [cytoplasm] => erythro-4-hydroxy-L-glutamic acid [peroxisome] | several | - | - | -
L-erythro-4-hydroxyglutamate transport (reversible) | erythro-4-hydroxy-L-glutamic acid [peroxisome] => erythro-4-hydroxy-L-glutamic acid [cytoplasm] | several | - | - | -
r_0672_REVNo1 | 1.11111e-05 prot_P07275 [cytoplasm] + erythro-4-hydroxy-L-glutamic acid [mitochondrion] + H+ [mitochondrion] + NADH [mitochondrion] => 1-pyrroline-3-hydroxy-5-carboxylic acid [mitochondrion] + 2 H2O [mitochondrion] + NAD [mitochondrion] | several | - | - | -
r_0672No1 | 1.11111e-05 prot_P07275 [cytoplasm] + 1-pyrroline-3-hydroxy-5-carboxylic acid [mitochondrion] + 2 H2O [mitochondrion] + NAD [mitochondrion] => erythro-4-hydroxy-L-glutamic acid [mitochondrion] + H+ [mitochondrion] + NADH [mitochondrion] | several | - | - | -
r_0673_REVNo1 | 1.11111e-05 prot_P07275 [cytoplasm] + erythro-4-hydroxy-L-glutamic acid [mitochondrion] + 2 H+ [mitochondrion] + NADH [mitochondrion] => H2O [mitochondrion] + L-4-hydroxyglutamic semialdehyde [mitochondrion] + NAD [mitochondrion] | several | - | - | -
r_0673No1 | 1.11111e-05 prot_P07275 [cytoplasm] + H2O [mitochondrion] + L-4-hydroxyglutamic semialdehyde [mitochondrion] + NAD [mitochondrion] => erythro-4-hydroxy-L-glutamic acid [mitochondrion] + 2 H+ [mitochondrion] + NADH [mitochondrion] | several | - | - | -
L-homoserine transport | L-homoserine [extracellular] => L-homoserine [cytoplasm] | several | - | - | -
L-homoserine transport (reversible) | L-homoserine [cytoplasm] => L-homoserine [extracellular] | several | - | - | -
L-sorbitol transport | L-glucitol [extracellular] => L-glucitol [cytoplasm] | several | - | - | -
L-sorbitol transport (reversible) | L-glucitol [cytoplasm] => L-glucitol [extracellular] | several | - | - | -
oxidized thioredoxin transport | TRX1 disulphide [cytoplasm] => TRX1 disulphide [peroxisome] | several | - | - | -
oxidized thioredoxin transport (reversible) | TRX1 disulphide [peroxisome] => TRX1 disulphide [cytoplasm] | several | - | - | -
phenylacetaldehyde transport | phenylacetaldehyde [cytoplasm] => phenylacetaldehyde [extracellular] | several | - | - | -
phenylacetaldehyde transport (reversible) | phenylacetaldehyde [extracellular] => phenylacetaldehyde [cytoplasm] | several | - | - | -
phenylacetaldehyde transport | phenylacetaldehyde [cytoplasm] => phenylacetaldehyde [mitochondrion] | several | - | - | -
phenylacetaldehyde transport (reversible) | phenylacetaldehyde [mitochondrion] => phenylacetaldehyde [cytoplasm] | several | - | - | -
arm_r_0170 | H+ [mitochondrion] + NADH [mitochondrion] + phenylacetaldehyde [mitochondrion] => pmet_r_0170 [nucleus] | several | - | - | -
r_0170No1 | pmet_r_0170 [nucleus] + 3.08642e-07 prot_P10127 [cytoplasm] => 2-phenylethanol [mitochondrion] + NAD [mitochondrion] | several | - | - | -
r_0170No2 | pmet_r_0170 [nucleus] + 1.68759e-07 prot_P07246 [cytoplasm] => 2-phenylethanol [mitochondrion] + NAD [mitochondrion] | several | - | - | -
PRPP transport | PRPP [cytoplasm] => PRPP [mitochondrion] | several | - | - | -
PRPP transport (reversible) | PRPP [mitochondrion] => PRPP [cytoplasm] | several | - | - | -
r_0775No1 | 0.00111111 prot_P39683 [cytoplasm] + H+ [mitochondrion] + nicotinate [mitochondrion] + PRPP [mitochondrion] => diphosphate [mitochondrion] + nicotinic acid D-ribonucleotide [mitochondrion] | several | - | - | -
r_0787No1 | 4.62963e-05 prot_P43619 [cytoplasm] + 2 H+ [mitochondrion] + PRPP [mitochondrion] + quinolinate [mitochondrion] => CO2 [mitochondrion] + diphosphate [mitochondrion] + nicotinic acid D-ribonucleotide [mitochondrion] | several | - | - | -
quinolinate transport | quinolinate [cytoplasm] => quinolinate [mitochondrion] | several | - | - | -
quinolinate transport (reversible) | quinolinate [mitochondrion] => quinolinate [cytoplasm] | several | - | - | -
reduced thioredoxin transport | TRX1 [cytoplasm] => TRX1 [peroxisome] | several | - | - | -
reduced thioredoxin transport (reversible) | TRX1 [peroxisome] => TRX1 [cytoplasm] | several | - | - | -
arm_r_0552 | hydrogen peroxide [peroxisome] + TRX1 [peroxisome] => pmet_r_0552 [cytoplasm] | several | - | - | -
r_0552No1 | pmet_r_0552 [cytoplasm] + 2.90259e-07 prot_P22803 [cytoplasm] + 2.90259e-07 prot_P38013 [cytoplasm] => 2 H2O [peroxisome] + TRX1 disulphide [peroxisome] | several | - | - | -
r_0552No2 | pmet_r_0552 [cytoplasm] + 2.90259e-07 prot_P22217 [cytoplasm] + 2.90259e-07 prot_P38013 [cytoplasm] => 2 H2O [peroxisome] + TRX1 disulphide [peroxisome] | several | - | - | -
squalene transport | squalene [cytoplasm] => squalene [endoplasmic reticulum] | several | - | - | -
squalene transport (reversible) | squalene [endoplasmic reticulum] => squalene [cytoplasm] | several | - | - | -
r_1010No1 | 0.00365497 prot_P32476 [cytoplasm] + H+ [endoplasmic reticulum] + NADH [endoplasmic reticulum] + oxygen [endoplasmic reticulum] + squalene [endoplasmic reticulum] => (S)-2,3-epoxysqualene [endoplasmic reticulum] + H2O [endoplasmic reticulum] + NAD [endoplasmic reticulum] | several | - | - | -
squalene-2,3-epoxide transport | (S)-2,3-epoxysqualene [endoplasmic reticulum] => (S)-2,3-epoxysqualene [cytoplasm] | several | - | - | -
squalene-2,3-epoxide transport (reversible) | (S)-2,3-epoxysqualene [cytoplasm] => (S)-2,3-epoxysqualene [endoplasmic reticulum] | several | - | - | -
r_1011No1 | 0.00365497 prot_P32476 [cytoplasm] + H+ [endoplasmic reticulum] + NADPH [endoplasmic reticulum] + oxygen [endoplasmic reticulum] + squalene [endoplasmic reticulum] => (S)-2,3-epoxysqualene [endoplasmic reticulum] + H2O [endoplasmic reticulum] + NADP(+) [endoplasmic reticulum] | several | - | - | -
succinate transport | succinate [extracellular] => succinate [cytoplasm] | several | - | - | -
succinate transport (reversible) | succinate [cytoplasm] => succinate [extracellular] | several | - | - | -
xanthine transport | 9H-xanthine [extracellular] => 9H-xanthine [cytoplasm] | several | - | - | -
xanthine transport (reversible) | 9H-xanthine [cytoplasm] => 9H-xanthine [extracellular] | several | - | - | -
xylitol transport | xylitol [extracellular] => xylitol [cytoplasm] | several | - | - | -
xylitol transport (reversible) | xylitol [cytoplasm] => xylitol [extracellular] | several | - | - | -
malonyl-CoA transport, cytoplasm-ER membrane | malonyl-CoA [cytoplasm] => malonyl-CoA [endoplasmic reticulum membrane] | several | - | - | -
malonyl-CoA transport, cytoplasm-ER membrane (reversible) | malonyl-CoA [endoplasmic reticulum membrane] => malonyl-CoA [cytoplasm] | several | - | - | -
CDP-ethanolamine transport, cytoplasm-ER membrane | CDP-ethanolamine [cytoplasm] => CDP-ethanolamine [endoplasmic reticulum membrane] | several | - | - | -
CDP-ethanolamine transport, cytoplasm-ER membrane (reversible) | CDP-ethanolamine [endoplasmic reticulum membrane] => CDP-ethanolamine [cytoplasm] | several | - | - | -
myo-inositol transport, cytoplasm-ER membrane | myo-inositol [cytoplasm] => myo-inositol [endoplasmic reticulum membrane] | several | - | - | -
myo-inositol transport, cytoplasm-ER membrane (reversible) | myo-inositol [endoplasmic reticulum membrane] => myo-inositol [cytoplasm] | several | - | - | -
ergosterol ester transport, ER membrane-cytoplasm | ergosterol ester [endoplasmic reticulum membrane] => ergosterol ester [cytoplasm] | several | - | - | -
ergosterol ester transport, ER membrane-cytoplasm (reversible) | ergosterol ester [cytoplasm] => ergosterol ester [endoplasmic reticulum membrane] | several | - | - | -
phosphatidyl-L-serine transport, ER membrane-cytoplasm | phosphatidyl-L-serine [endoplasmic reticulum membrane] => phosphatidyl-L-serine [cytoplasm] | several | - | - | -
phosphatidyl-L-serine transport, ER membrane-cytoplasm (reversible) | phosphatidyl-L-serine [cytoplasm] => phosphatidyl-L-serine [endoplasmic reticulum membrane] | several | - | - | -
phosphatidylcholine transport, ER membrane-cytoplasm | phosphatidylcholine [endoplasmic reticulum membrane] => phosphatidylcholine [cytoplasm] | several | - | - | -
phosphatidylcholine transport, ER membrane-cytoplasm (reversible) | phosphatidylcholine [cytoplasm] => phosphatidylcholine [endoplasmic reticulum membrane] | several | - | - | -
phosphatidylethanolamine transport, ER membrane-cytoplasm | phosphatidylethanolamine [endoplasmic reticulum membrane] => phosphatidylethanolamine [cytoplasm] | several | - | - | -
phosphatidylethanolamine transport, ER membrane-cytoplasm (reversible) | phosphatidylethanolamine [cytoplasm] => phosphatidylethanolamine [endoplasmic reticulum membrane] | several | - | - | -
triglyceride transport, ER membrane-cytoplasm | triglyceride [endoplasmic reticulum membrane] => triglyceride [cytoplasm] | several | - | - | -
triglyceride transport, ER membrane-cytoplasm (reversible) | triglyceride [cytoplasm] => triglyceride [endoplasmic reticulum membrane] | several | - | - | -
arm_r_0281 | farnesyl diphosphate [lipid particle] + isopentenyl diphosphate [lipid particle] => pmet_r_0281 [cytoplasm] | several | - | - | -
r_0281No1 | pmet_r_0281 [cytoplasm] + 8.41751e-05 prot_P35196 [cytoplasm] => diphosphate [lipid particle] + geranylgeranyl diphosphate [lipid particle] | several | - | - | -
arm_r_0282 | geranylgeranyl diphosphate [lipid particle] + isopentenyl diphosphate [lipid particle] => pmet_r_0282 [cytoplasm] | several | - | - | -
r_0282No1 | pmet_r_0282 [cytoplasm] + 0.000816993 prot_P35196 [cytoplasm] => diphosphate [lipid particle] + pentaprenyl diphosphate [lipid particle] | several | - | - | -
arm_r_0283 | isopentenyl diphosphate [lipid particle] + pentaprenyl diphosphate [lipid particle] => pmet_r_0283 [cytoplasm] | several | - | - | -
r_0283No1 | pmet_r_0283 [cytoplasm] + 1.38889 prot_P35196 [cytoplasm] => diphosphate [lipid particle] + hexaprenyl diphosphate [lipid particle] | several | - | - | -
arm_r_0284 | hexaprenyl diphosphate [lipid particle] + isopentenyl diphosphate [lipid particle] => pmet_r_0284 [cell envelope] | several | - | - | -
r_0284No1 | pmet_r_0284 [cell envelope] + 1.38889 prot_P35196 [cytoplasm] => diphosphate [lipid particle] + heptaprenyl diphosphate [lipid particle] | several | - | - | -
arm_r_0285 | heptaprenyl diphosphate [lipid particle] + isopentenyl diphosphate [lipid particle] => pmet_r_0285 [cell envelope] | several | - | - | -
r_0285No1 | pmet_r_0285 [cell envelope] + 1.38889 prot_P35196 [cytoplasm] => diphosphate [lipid particle] + octaprenyl diphosphate [lipid particle] | several | - | - | -
arm_r_0286 | isopentenyl diphosphate [lipid particle] + octaprenyl diphosphate [lipid particle] => pmet_r_0286 [cell envelope] | several | - | - | -
r_0286No1 | pmet_r_0286 [cell envelope] + 1.38889 prot_P35196 [cytoplasm] => diphosphate [lipid particle] + nonaprenyl diphosphate [lipid particle] | several | - | - | -
arm_r_0287 | isopentenyl diphosphate [lipid particle] + nonaprenyl diphosphate [lipid particle] => pmet_r_0287 [cell envelope] | several | - | - | -
r_0287No1 | pmet_r_0287 [cell envelope] + 1.38889 prot_P35196 [cytoplasm] => decaprenyl diphosphate [lipid particle] + diphosphate [lipid particle] | several | - | - | -
arm_r_0288 | decaprenyl diphosphate [lipid particle] + isopentenyl diphosphate [lipid particle] => pmet_r_0288 [cell envelope] | several | - | - | -
r_0288No1 | pmet_r_0288 [cell envelope] + 1.38889 prot_P35196 [cytoplasm] => diphosphate [lipid particle] + undecaprenyl diphosphate [lipid particle] | several | - | - | -
arm_r_0289 | isopentenyl diphosphate [lipid particle] + undecaprenyl diphosphate [lipid particle] => pmet_r_0289 [cell envelope] | several | - | - | -
r_0289No1 | pmet_r_0289 [cell envelope] + 1.38889 prot_P35196 [cytoplasm] => diphosphate [lipid particle] + dodecaprenyl diphosphate [lipid particle] | several | - | - | -
arm_r_0290 | dodecaprenyl diphosphate [lipid particle] + isopentenyl diphosphate [lipid particle] => pmet_r_0290 [cell envelope] | several | - | - | -
r_0290No1 | pmet_r_0290 [cell envelope] + 1.38889 prot_P35196 [cytoplasm] => diphosphate [lipid particle] + tridecaprenyl diphosphate [lipid particle] | several | - | - | -
arm_r_0291 | isopentenyl diphosphate [lipid particle] + tridecaprenyl diphosphate [lipid particle] => pmet_r_0291 [cell envelope] | several | - | - | -
r_0291No1 | pmet_r_0291 [cell envelope] + 1.38889 prot_P35196 [cytoplasm] => diphosphate [lipid particle] + tetradecaprenyl diphosphate [lipid particle] | several | - | - | -
arm_r_0292 | isopentenyl diphosphate [lipid particle] + tetradecaprenyl diphosphate [lipid particle] => pmet_r_0292 [cytoplasm] | several | - | - | -
r_0292No1 | pmet_r_0292 [cytoplasm] + 1.38889 prot_P35196 [cytoplasm] => diphosphate [lipid particle] + pentadecaprenyl diphosphate [lipid particle] | several | - | - | -
arm_r_0293 | isopentenyl diphosphate [lipid particle] + pentadecaprenyl diphosphate [lipid particle] => pmet_r_0293 [cytoplasm] | several | - | - | -
r_0293No1 | pmet_r_0293 [cytoplasm] + 1.38889 prot_P35196 [cytoplasm] => diphosphate [lipid particle] + hexadecaprenyl diphosphate [lipid particle] | several | - | - | -
arm_r_0294 | hexadecaprenyl diphosphate [lipid particle] + isopentenyl diphosphate [lipid particle] => pmet_r_0294 [cytoplasm] | several | - | - | -
r_0294No1 | pmet_r_0294 [cytoplasm] + 1.38889 prot_P35196 [cytoplasm] => diphosphate [lipid particle] + heptadecaprenyl diphosphate [lipid particle] | several | - | - | -
arm_r_0295 | heptadecaprenyl diphosphate [lipid particle] + isopentenyl diphosphate [lipid particle] => pmet_r_0295 [cytoplasm] | several | - | - | -
r_0295No1 | pmet_r_0295 [cytoplasm] + 1.38889 prot_P35196 [cytoplasm] => diphosphate [lipid particle] + octadecaprenyl diphosphate [lipid particle] | several | - | - | -
arm_r_0296 | isopentenyl diphosphate [lipid particle] + octadecaprenyl diphosphate [lipid particle] => pmet_r_0296 [cytoplasm] | several | - | - | -
r_0296No1 | pmet_r_0296 [cytoplasm] + 1.38889 prot_P35196 [cytoplasm] => diphosphate [lipid particle] + nonadecaprenyl diphosphate [lipid particle] | several | - | - | -
arm_r_0297 | isopentenyl diphosphate [lipid particle] + nonadecaprenyl diphosphate [lipid particle] => pmet_r_0297 [cytoplasm] | several | - | - | -
r_0297No1 | pmet_r_0297 [cytoplasm] + 1.38889 prot_P35196 [cytoplasm] => diphosphate [lipid particle] + icosaprenyl diphosphate [lipid particle] | several | - | - | -
arm_r_0298 | icosaprenyl diphosphate [lipid particle] + isopentenyl diphosphate [lipid particle] => pmet_r_0298 [cytoplasm] | several | - | - | -
r_0298No1 | pmet_r_0298 [cytoplasm] + 1.38889 prot_P35196 [cytoplasm] => diphosphate [lipid particle] + henicosaprenyl diphosphate [lipid particle] | several | - | - | -
arm_r_0299 | henicosaprenyl diphosphate [lipid particle] + isopentenyl diphosphate [lipid particle] => pmet_r_0299 [cytoplasm] | several | - | - | -
r_0299No1 | pmet_r_0299 [cytoplasm] + 1.38889 prot_P35196 [cytoplasm] => diphosphate [lipid particle] + docosaprenyl diphosphate [lipid particle] | several | - | - | -
r_0299No2 | pmet_r_0299 [cytoplasm] + 1.38889 prot_Q03175 [cytoplasm] => diphosphate [lipid particle] + docosaprenyl diphosphate [lipid particle] | several | - | - | -
r_0298No2 | pmet_r_0298 [cytoplasm] + 1.38889 prot_Q03175 [cytoplasm] => diphosphate [lipid particle] + henicosaprenyl diphosphate [lipid particle] | several | - | - | -
r_0297No2 | pmet_r_0297 [cytoplasm] + 1.38889 prot_Q03175 [cytoplasm] => diphosphate [lipid particle] + icosaprenyl diphosphate [lipid particle] | several | - | - | -
r_0296No2 | pmet_r_0296 [cytoplasm] + 1.38889 prot_Q03175 [cytoplasm] => diphosphate [lipid particle] + nonadecaprenyl diphosphate [lipid particle] | several | - | - | -
arm_r_0295_REV | diphosphate [lipid particle] + octadecaprenyl diphosphate [lipid particle] => pmet_r_0295_REV [cytoplasm] | several | - | - | -
r_0295_REVNo1 | pmet_r_0295_REV [cytoplasm] + 3.30688e-05 prot_P35196 [cytoplasm] => heptadecaprenyl diphosphate [lipid particle] + isopentenyl diphosphate [lipid particle] | several | - | - | -
arm_r_0294_REV | diphosphate [lipid particle] + heptadecaprenyl diphosphate [lipid particle] => pmet_r_0294_REV [cytoplasm] | several | - | - | -
r_0294_REVNo1 | pmet_r_0294_REV [cytoplasm] + 3.30688e-05 prot_P35196 [cytoplasm] => hexadecaprenyl diphosphate [lipid particle] + isopentenyl diphosphate [lipid particle] | several | - | - | -
r_0294_REVNo2 | pmet_r_0294_REV [cytoplasm] + 3.30688e-05 prot_Q03175 [cytoplasm] => hexadecaprenyl diphosphate [lipid particle] + isopentenyl diphosphate [lipid particle] | several | - | - | -
r_0295_REVNo2 | pmet_r_0295_REV [cytoplasm] + 3.30688e-05 prot_Q03175 [cytoplasm] => heptadecaprenyl diphosphate [lipid particle] + isopentenyl diphosphate [lipid particle] | several | - | - | -
r_0295No2 | pmet_r_0295 [cytoplasm] + 1.38889 prot_Q03175 [cytoplasm] => diphosphate [lipid particle] + octadecaprenyl diphosphate [lipid particle] | several | - | - | -
r_0294No2 | pmet_r_0294 [cytoplasm] + 1.38889 prot_Q03175 [cytoplasm] => diphosphate [lipid particle] + heptadecaprenyl diphosphate [lipid particle] | several | - | - | -
r_0293No2 | pmet_r_0293 [cytoplasm] + 1.38889 prot_Q03175 [cytoplasm] => diphosphate [lipid particle] + hexadecaprenyl diphosphate [lipid particle] | several | - | - | -
r_0292No2 | pmet_r_0292 [cytoplasm] + 1.38889 prot_Q03175 [cytoplasm] => diphosphate [lipid particle] + pentadecaprenyl diphosphate [lipid particle] | several | - | - | -
r_0291No2 | pmet_r_0291 [cell envelope] + 1.38889 prot_Q03175 [cytoplasm] => diphosphate [lipid particle] + tetradecaprenyl diphosphate [lipid particle] | several | - | - | -
r_0290No2 | pmet_r_0290 [cell envelope] + 1.38889 prot_Q03175 [cytoplasm] => diphosphate [lipid particle] + tridecaprenyl diphosphate [lipid particle] | several | - | - | -
r_0289No2 | pmet_r_0289 [cell envelope] + 1.38889 prot_Q03175 [cytoplasm] => diphosphate [lipid particle] + dodecaprenyl diphosphate [lipid particle] | several | - | - | -
r_0288No2 | pmet_r_0288 [cell envelope] + 1.38889 prot_Q03175 [cytoplasm] => diphosphate [lipid particle] + undecaprenyl diphosphate [lipid particle] | several | - | - | -
r_0287No2 | pmet_r_0287 [cell envelope] + 1.38889 prot_Q03175 [cytoplasm] => decaprenyl diphosphate [lipid particle] + diphosphate [lipid particle] | several | - | - | -
r_0286No2 | pmet_r_0286 [cell envelope] + 1.38889 prot_Q03175 [cytoplasm] => diphosphate [lipid particle] + nonaprenyl diphosphate [lipid particle] | several | - | - | -
r_0285No2 | pmet_r_0285 [cell envelope] + 1.38889 prot_Q03175 [cytoplasm] => diphosphate [lipid particle] + octaprenyl diphosphate [lipid particle] | several | - | - | -
r_0284No2 | pmet_r_0284 [cell envelope] + 1.38889 prot_Q03175 [cytoplasm] => diphosphate [lipid particle] + heptaprenyl diphosphate [lipid particle] | several | - | - | -
r_0283No2 | pmet_r_0283 [cytoplasm] + 1.38889 prot_Q03175 [cytoplasm] => diphosphate [lipid particle] + hexaprenyl diphosphate [lipid particle] | several | - | - | -
r_0282No2 | pmet_r_0282 [cytoplasm] + 0.000816993 prot_Q03175 [cytoplasm] => diphosphate [lipid particle] + pentaprenyl diphosphate [lipid particle] | several | - | - | -
r_0281No2 | pmet_r_0281 [cytoplasm] + 8.41751e-05 prot_Q03175 [cytoplasm] => diphosphate [lipid particle] + geranylgeranyl diphosphate [lipid particle] | several | - | - | -
r_0551No1 | 2.90259e-07 prot_P25372 [cytoplasm] + 2.90259e-07 prot_P34227 [cytoplasm] + hydrogen peroxide [mitochondrion] + TRX1 [mitochondrion] => 2 H2O [mitochondrion] + TRX1 disulphide [mitochondrion] | several | - | - | -
arm_r_1039 | H+ [mitochondrion] + NADPH [mitochondrion] + TRX1 disulphide [mitochondrion] => pmet_r_1039 [cytoplasm] | several | - | - | -
r_1039No1 | pmet_r_1039 [cytoplasm] + 8.34168e-06 prot_P25372 [cytoplasm] + 8.34168e-06 prot_P38816 [cytoplasm] => NADP(+) [mitochondrion] + TRX1 [mitochondrion] | several | - | - | -
r_1039No2 | pmet_r_1039 [cytoplasm] + 3.08642e-07 prot_P25372 [cytoplasm] + 3.08642e-07 prot_P41921 [cytoplasm] => NADP(+) [mitochondrion] + TRX1 [mitochondrion] | several | - | - | -
r_0668No1 | 1.18556e-07 prot_P0CX59 [cytoplasm] + 1.18556e-07 prot_P53312 [cytoplasm] + ATP [mitochondrion] + CoA [mitochondrion] + itaconate [mitochondrion] => ADP [mitochondrion] + itaconyl-CoA [mitochondrion] + phosphate [mitochondrion] | several | - | - | -
r_0668_REVNo1 | 1.26263e-05 prot_P0CX59 [cytoplasm] + 1.26263e-05 prot_P53312 [cytoplasm] + ADP [mitochondrion] + itaconyl-CoA [mitochondrion] + phosphate [mitochondrion] => ATP [mitochondrion] + CoA [mitochondrion] + itaconate [mitochondrion] | several | - | - | -
r_0704No1 | 1.98413e-05 prot_Q10740 [cytoplasm] + H2O [nucleus] + leukotriene A4 [nucleus] => (5S,6S)-di-HETE [nucleus] | several | - | - | -
r_0704_REVNo1 | 5.34188e-05 prot_Q10740 [cytoplasm] + (5S,6S)-di-HETE [nucleus] => H2O [nucleus] + leukotriene A4 [nucleus] | several | - | - | -
r_0706No1 | 1.98413e-05 prot_Q10740 [cytoplasm] + H2O [nucleus] + leukotriene A4 [nucleus] => Delta(6)-trans,Delta(8)-cis-leukotriene B4 [nucleus] | several | - | - | -
r_0706_REVNo1 | 5.34188e-05 prot_Q10740 [cytoplasm] + Delta(6)-trans,Delta(8)-cis-leukotriene B4 [nucleus] => H2O [nucleus] + leukotriene A4 [nucleus] | several | - | - | -
r_0708No1 | 1.98413e-05 prot_Q10740 [cytoplasm] + H2O [nucleus] + leukotriene A4 [nucleus] => leukotriene B4 [nucleus] | several | - | - | -
r_0708_REVNo1 | 5.34188e-05 prot_Q10740 [cytoplasm] + leukotriene B4 [nucleus] => H2O [nucleus] + leukotriene A4 [nucleus] | several | - | - | -